Cardiolipin Biosynthesis CL(12:0/14:0/16:0/26:1(11Z)) (SMP0005410, PW006208)

Organism: Saccharomyces cerevisiae
Category: Metabolite Pathway / Metabolic

Description:
The biosynthesis of cardiolipin (CL) begins in the endoplasmic reticulum. Glycerone phosphate interacts with an NADPH resulting in the release of NADP and glycerol 3-phosphate. Glycerol 3-phosphate reacts with glycerol-3-phosphate O-acyltransferase resulting in the release of 1-acyl-sn-glycerol 3-phosphate (lysophosphatidic acid or LysoPA). The resulting compound reacts with an acyl-CoA via lysophosphatidate acyltransferase, resulting in the release of a phosphatidic acid (PA or 1,2-diacyl-sn-glycerol 3-phosphate). Phosphatidic acid is transported to the mitochondrial outer membrane. Once in, it gets transported into the mitochondrial inner membrane. The phosphatidic acid reacts with cytidine triphosphate through a phosphatidate cytidyltransferase resulting in the release of a CDP-diacylglycerol (CDP-DG). The resulting compound reacts with a glycerol 3-phosphate through a CDP-diacylglycerol-glycerol-3-phosphate 3-phosphatidyltransferase resulting in the release of cytidine monophosphate and phosphatidylglycerophosphate (PGP). PGP reacts with phosphatidylglycerophosphatase GEP4 resulting in the release of phosphatidylglycerol (PG). PG reacts with a CDP-DG through a cardiolipin synthase resulting in the release of CL and cytidine monophosphate. Cardiolipin remodelling begins with the removal of an acyl chain to form 1-monolysocardiolipin (1-MLCL) via the lipase Cld1p. This is followed by the enzyme Taz1p transferring an acyl chain from a phospholipid (e.g. phosphatidylcholine) to reform cardiolipin.

Reactions and transport:
1. Hydrogen Ion + Glycerone phosphate + NADPH => NADP + Glycerol 3-phosphate
2. (2E)-Hexadecenoyl-CoA + Glycerol 3-phosphate => Coenzyme A + 1-palmitoylglycerol 3-phosphate; enzyme: Glycerol-3-phosphate O-acyltransferase (GPT2, SCT1)
3. Palmityl-CoA + 1-palmitoylglycerol 3-phosphate => Coenzyme A + PA(12:0/14:0); enzyme: oleoyl-CoA: lysophosphatidate acyltransferase (LOA1, ALE1, TGL4, SLC1, TGL5)
4. Transport: PA(12:0/14:0) [Mitochondrial Outer Membrane] => PA(12:0/14:0) [Inner Membrane]; transporter: Ups1/Mdm35p heterodimer (UPS1, MDM35)
5. Transport: PA(12:0/14:0) [Endoplasmic Reticulum] => PA(12:0/14:0) [Mitochondrial Outer Membrane]; transporter: ERMES COMPLEX (MMM1, MDM12, MDM10, MDM34)
6. Cytidine triphosphate + Hydrogen Ion + PA(12:0/14:0) => CDP-DG(12:0/14:0) + Pyrophosphate; enzyme: Phosphatidate cytidylyltransferase (CDS1, TAM41); EC 2.7.7.41
7. CDP-DG(12:0/14:0) + Glycerol 3-phosphate => Cytidine monophosphate + PGP(16:0/16:0) + Hydrogen Ion; enzyme: CDP-diacylglycerol--glycerol-3-phosphate 3-phosphatidyltransferase (PGS1); EC 2.7.8.5
8. Water + PGP(16:0/16:0) => PG(16:0/16:0) + Phosphate; enzyme: Phosphatidylglycerophosphatase GEP4, mitochondrial (GEP4); EC 3.1.3.27
9. CDP-DG(16:0/26:1(11Z)) + PG(16:0/16:0) => Cytidine monophosphate + Hydrogen Ion + CL(12:0/14:0/16:0/26:1(11Z)); enzyme: Cardiolipin synthase (CMP-forming) (CRD1); EC 2.7.8.41
10. CL(12:0/14:0/16:0/26:1(11Z)) => CL(12:0/14:0/16:0/26:1(11Z)) (the change is not specified)
11. CL(12:0/14:0/16:0/26:1(11Z)) => 1-MLCL(0:0/12:0/14:0/16:0); enzyme: lipase Cldp1 (CENPK1137D_3078)
12. 1-MLCL(0:0/12:0/14:0/16:0) => 2-MLCL(12:0/14:0/16:0/0:0)
13. 2-MLCL(12:0/14:0/16:0/0:0) => 2-MLCL(12:0/14:0/16:0/0:0) (the change is not specified)
14. 2-MLCL(12:0/14:0/16:0/0:0) => CL(12:0/14:0/16:0/26:1(11Z)); enzyme: transacylase Taz1p (CENPK1137D_1833)

Proteins:
Glycerol-3-phosphate O-acyltransferase 2 (GPT2, P36148); Glycerol-3-phosphate O-acyltransferase 1 (SCT1, P32784); acyl-CoA:lyso-phospholipid acyltransferase (ALE1, Q08548); Probable 1-acyl-sn-glycerol-3-phosphate acyltransferase (SLC1, P33333); Lipase 4 (TGL4, P36165); Lysophosphatidic acid:oleoyl-CoA acyltransferase 1 (LOA1, Q06508); Lipase 5 (TGL5, Q12043); CDP-diacylglycerol--glycerol-3-phosphate 3-phosphatidyltransferase (PGS1, P25578); Phosphatidate cytidylyltransferase, mitochondrial (TAM41, P53230); Phosphatidylglycerophosphatase GEP4, mitochondrial (GEP4, P38812); Protein UPS1, mitochondrial (UPS1, Q05776); Mitochondrial distribution and morphology protein 34 (MDM34, P53083); Phosphatidate cytidylyltransferase (CDS1, P38221); Mitochondrial distribution and morphology protein 35 (MDM35, O60200); Maintenance of mitochondrial morphology protein 1 (MMM1, P41800); Mitochondrial distribution and morphology protein 10 (MDM10, P18409); Mitochondrial distribution and morphology protein 12 (MDM12, Q92328); Cardiolipin synthase (CMP-forming) (CRD1, Q07560); lipase Cldp1 (CENPK1137D_3078, N1P9W4); transacylase Taz1p (CENPK1137D_1833, N1NWI7)

Metabolites:
(2E)-Hexadecenoyl-CoA; 1-MLCL(0:0/12:0/14:0/16:0); 1-palmitoylglycerol 3-phosphate; 2-MLCL(12:0/14:0/16:0/0:0); CDP-DG(12:0/14:0); CDP-DG(16:0/26:1(11Z)); CL(12:0/14:0/16:0/26:1(11Z)); Coenzyme A; Cytidine monophosphate; Cytidine triphosphate; Glycerol 3-phosphate; Glycerone phosphate; Hydrogen Ion; NADP; NADPH; PA(12:0/14:0); PG(16:0/16:0); PGP(16:0/16:0); Palmityl-CoA; Phosphate; Pyrophosphate; Water

References:
PMID 8196651, PMID 7961476, PMID 15210723, PMID 7476212, PMID 8789261, PMID 9169874, PMID 11544256, PMID 8196765, PMID 24374639, PMID 7608137, PMID 1332308, PMID 8972579, PMID 8203164